brain_model (sysbiolux/ISB705MetabolicNetworkModeling), a genome-scale metabolic model of Homo sapiens: subsystems with one or two reactions

Butanoate metabolism
1. "Acyl Coenzyme A Dehydrogenase (Butanoyl Coenzyme A), Mitochondrial" (ACOAD1fm), EC 1.3.3.6, 1.3.8.1, 1.3.8.7, 1.3.99.-, 1.3.99.3
   FAD + Butyryl-CoA → FADH + Crotonoyl-CoA  (mitochondrion)
   Genes: ACAD10 or ACADSB or ACADS or ACADM or ACAD11 or ACAD8 or ACAD9
2. (R)-3-Hydroxybutanoate:NAD+ Oxidoreductase (BDHm), EC 1.1.1.30
   NAD + (R)-3-Hydroxybutyric acid ⇌ Hydrogen Ion + NADH + Acetoacetic acid  (mitochondrion)
   Genes: BDH1 or BDH1 or BDH1

R group synthesis
1. R Group Coenzyme A Ligase (ARTCOAL2)
   H2O + R Total 2 Coenzyme A → Hydrogen Ion + CoA + R Total 2 Position  (cytosol)

Vitamin C metabolism
1. Dehydroascorbate Reductase (DASCBR), EC 1.6.5.4
   NADPH + Dehydroascorbic acid → NADP + Ascorbic acid  (cytosol)
   Genes: GLRX or GLRX2 or GLRX2
2. Glutathione Dehydrogenase (Dehydroascorbate Reductase) (GTHDH), EC 1.8.5.1
   Dehydroascorbic acid + 2 Glutathione → Hydrogen Ion + Ascorbic acid + Oxidized glutathione  (cytosol)

Glyoxylate and dicarboxylate metabolism
1. Glycolate Dehydrogenase (NADP) (GLYCLTDy), EC 1.1.1.79
   Hydrogen Ion + NADPH + Glyoxylic acid → NADP + Glycolic acid  (cytosol)
   Genes: GRHPR

Nucleotide sugar metabolism
1. "UDP-D-Glucuronate Decarboxylase, Golgi Apparatus" (UDPGLDCg), EC 4.1.1.35
   Hydrogen Ion + Uridine diphosphate glucuronic acid → CO2 + UDP-D-Xylose  (Golgi apparatus)
   Genes: UXS1

Nucleotide salvage pathway
1. Adenine Phosphoribosyltransferase (ADPT), EC 2.4.2.7, 2.4.2.8
   Adenine + Phosphoribosyl pyrophosphate → Pyrophosphate + AMP  (cytosol)
   Genes: APRT
2. Hypoxanthine Phosphoribosyltransferase (Hypoxanthine) (HXPRT), EC 2.4.2.8
   Phosphoribosyl pyrophosphate + Hypoxanthine → Pyrophosphate + Inosinic acid  (cytosol)
   Genes: HPRT1

Leukotriene metabolism
1. Carbonyl Reductase (NADPH) (HMR_1280), EC 1.1.1.184
   NADP + "10,11-Dihydro-12-Epi-Leukotriene B4" ⇌ Hydrogen Ion + NADPH + "10,11-Dihydro-12-Oxo-Ltb4"  (cytosol)
   Genes: DHRS4 or CBR1 or CBR3

N-glycan metabolism
1. " (2E, 6E)-Farnesyl Diphosphate Synthase" (HMR_1532), EC 2.5.1.10
   Pyrophosphate + "Trans,Trans,Cis-Geranylgeranyl Diphosphate" ⇌ Farnesyl pyrophosphate + Dimethylallylpyrophosphate  (cytosol)
   Genes: GGPS1 or FDPS

Alkaloid synthesis
1. "Carboxylesterase (Cocaine), Endoplasmatic Reticulum" (COKECBESr), EC 3.1.1.84
   H2O + Cocaine → Hydrogen Ion + Benzoic acid + Ecgonine methyl ester  (endoplasmic reticulum)
   Genes: CES2